One subsystem of AGORA2 Enterococcus faecium TX0133a04, a genome-scale metabolic model of Enterococcus faecium TX0133a04, version 2.01: 27 reactions and 46 genes.

- 5-Dehydro-D-gluconate + H+ + NADPH <-> D-gluconate + NADP+ in the cytosol. 5-dehydro-D-gluconate reductase (EC 1.1.1.69), encoded by WP_002294167.1.
- ATP + D-gluconate -> 6-Phospho-D-gluconate + ADP + H+ in the cytosol. gluconokinase (EC 2.7.1.12), encoded by (E6A31_RS13290 [WP_002288118.1] or HMPREF9525_RS00590) or (E6A31_RS13290 [WP_002288118.1] or HMPREF9525_RS00590).
- 6-Phospho-D-gluconate + NADP+ -> CO2 + NADPH + D-ribulose 5-phosphate(2-) in the cytosol. Phosphogluconate Dehydrogenase (EC 1.1.1.351, 1.1.1.44), encoded by 749523.3.2842_18.peg or 749523.3.593_18.peg.
- D-ribulose 5-phosphate(2-) <-> D-xylulose 5-phosphate(2-) in the cytosol. Ribulose 5-Phosphate 3-Epimerase (EC 5.1.3.1), encoded by (HMPREF9525_RS04145 or WP_002287380.1) or (HMPREF9525_RS11995 or rfbC [WP_002286442.1]).
- H+ + Thiamine diphosphate + D-xylulose 5-phosphate(2-) <-> alpha,beta-Dihydroxyethyl-ThDP + Glyceraldehyde 3-phosphate in the cytosol. D-xylulose-5-phosphate:thiamin diphosphate glycolaldehydetransferase, encoded by E6A31_RS06855 [WP_002287770.1].
- 2-deoxy-D-ribose 5-phosphate(2-) <-> Acetaldehyde + Glyceraldehyde 3-phosphate in the cytosol. 2-Deoxy-D-ribose-5-phosphate acetaldehyde-lyase (EC 4.1.2.4), encoded by HMPREF9525_RS01225.
- 2-Dehydro-3-deoxy-D-gluconate 6-phosphate <-> Glyceraldehyde 3-phosphate + Pyruvate in the cytosol. 2-dehydro-3-deoxy-D-gluconate-6-phosphate (EC 4.1.2.14), encoded by 749523.3.1515_1.peg.
- Glyceraldehyde 3-phosphate + Sedoheptulose 7-phosphate <-> D-Erythrose 4-phosphate + D-Fructose 6-phosphate in the cytosol. Transaldolase (EC 2.2.1.2), encoded by 749523.3.2829_41.peg.
- Sedoheptulose 1,7-bisphosphate <-> Dihydroxyacetone phosphate + D-Erythrose 4-phosphate in the cytosol. Sedoheptulose 1,7-bisphosphate D-glyceraldehyde-3-phosphate-lyase (EC 4.1.2.13), encoded by HMPREF9525_RS02870 or HMPREF9525_RS05780.
- D-Erythrose 4-phosphate + D-xylulose 5-phosphate(2-) <-> D-Fructose 6-phosphate + Glyceraldehyde 3-phosphate in the cytosol. Transketolase (EC 2.2.1.1), encoded by 749523.3.1692_42.peg.
- alpha-D-Ribose 5-phosphate + D-xylulose 5-phosphate(2-) <-> Glyceraldehyde 3-phosphate + Sedoheptulose 7-phosphate in the cytosol. Transketolase (EC 2.2.1.1), encoded by 749523.3.1692_42.peg.
- ATP + Sedoheptulose 7-phosphate -> ADP + H+ + Sedoheptulose 1,7-bisphosphate in the cytosol. ATPSedoheptulose 7-phosphate 1-phosphotransferase (EC 2.7.1.11), encoded by (HMPREF9525_RS02930 or pfkA [WP_002304759.1]) or (HMPREF9525_RS10380 or HMPREF9525_RS05280 or HMPREF9525_RS07455).
- alpha-D-Ribose 5-phosphate <-> D-ribulose 5-phosphate(2-) in the cytosol. Ribose-5-Phosphate Isomerase (EC 5.3.1.6), encoded by 749523.3.265_39.peg.
- ATP + 2-deoxy-D-ribose -> 2-deoxy-D-ribose 5-phosphate(2-) + ADP + H+ in the cytosol. Deoxyribokinase (EC 2.7.1.15), encoded by HMPREF9525_RS10440 or rbsK [WP_002286294.1].
- 2-Deoxy-D-ribose 1-phosphate <-> 2-deoxy-D-ribose 5-phosphate(2-) in the cytosol. 2-Deoxy-D-Ribose 1-Phosphate 1, 5-Phosphomutase Ec:5.4.2.7, encoded by HMPREF9525_RS01255 or deoB [WP_002289199.1].
- beta-D-glucose 6-phosphate + NADP+ <-> 6-phospho-D-glucono-1,5-lactone + H+ + NADPH in the cytosol. beta-D-Glucose-6-phosphateNADP+ 1-oxoreductase (EC 1.1.1.49), encoded by 749523.3.503_46.peg.
- 6-phospho-D-glucono-1,5-lactone + H2O -> 6-Phospho-D-gluconate + H+ in the cytosol. 6-Phosphogluconolactonase (EC 3.1.1.31), encoded by 749523.3.927_32.peg.
- D-Glucose 6-phosphate + NADP+ -> 6-phospho-D-glucono-1,5-lactone + H+ + NADPH in the cytosol. glucose 6-phosphate dehydrogenase, encoded by 749523.3.503_46.peg.
- beta D-glucose + NAD+ <-> Gluconolactone + H+ + NADH in the cytosol. beta-D-Glucose:NAD+ 1-oxoreductase (EC 1.1.1.47), encoded by 749523.3.1846_16.peg or 749523.3.2871_16.peg.
- beta D-glucose + NADP+ <-> Gluconolactone + H+ + NADPH in the cytosol. beta-D-Glucose:NADP+ 1-oxoreductase (EC 1.1.1.47), encoded by 749523.3.1846_16.peg or 749523.3.2871_16.peg.
- Sedoheptulose + ATP <-> Sedoheptulose 1-phosphate + ADP + H+ in the cytosol. ATP:Sedoheptulose 1-Phosphotransferase (EC 2.7.1.3), encoded by HMPREF9525_RS01205.
- alpha-D-Ribose 1-phosphate <-> alpha-D-Ribose 5-phosphate in the cytosol. Phosphopentomutase (EC 5.4.2.-, 5.4.2.2, 5.4.2.7), encoded by (HMPREF9525_RS01255 or deoB [WP_002289199.1]) or (WP_002301607.1 or HMPREF9525_RS00310 or pgmB [WP_002288121.1] or HMPREF9525_RS00575 or HMPREF9525_RS11595 or HMPREF9525_RS07130 or HMPREF9525_RS05330).
- ATP + alpha-D-Ribose 5-phosphate <-> AMP + H+ + 5-Phospho-alpha-D-ribose 1-diphosphate in the cytosol. Phosphoribosylpyrophosphate Synthetase (EC 2.7.6.1), encoded by HMPREF9525_RS04225 or E6A31_RS02350 [WP_002286741.1] or HMPREF9525_RS04790 or E6A31_RS12625 [WP_002287347.1].
- ATP + D-ribose -> ADP + H+ + alpha-D-Ribose 5-phosphate in the cytosol. Ribokinase (EC 2.7.1.15), encoded by rbsK [WP_002286294.1] or HMPREF9525_RS10440.
- ATP + D-ribulose -> ADP + H+ + D-ribulose 5-phosphate(2-) in the cytosol. D-Ribulokinase (EC 2.7.1.47), encoded by HMPREF9525_RS04600.
- ATP + L-Ribulose -> ADP + H+ + L-Ribulose 5-phosphate in the cytosol. L-ribulokinase (L-ribulose) (EC 2.7.1.16), encoded by HMPREF9525_RS04600.
- ATP + D-xylulose -> ADP + H+ + D-xylulose 5-phosphate(2-) in the cytosol. Xylulokinase (EC 2.7.1.17), encoded by HMPREF9525_RS12330 or HMPREF9525_RS09235 or WP_002301008.1.

Genes: WP_002294167.1, HMPREF9525_RS10440, rbsK, HMPREF9525_RS01225, 749523.3.1515_1.peg, HMPREF9525_RS02870, HMPREF9525_RS05780, 749523.3.503_46.peg, 749523.3.2842_18.peg, 749523.3.593_18.peg, E6A31_RS13290, HMPREF9525_RS00590, 749523.3.1846_16.peg, 749523.3.2871_16.peg, HMPREF9525_RS01205, HMPREF9525_RS02930, pfkA, HMPREF9525_RS10380, HMPREF9525_RS05280, HMPREF9525_RS07455, 749523.3.927_32.peg, HMPREF9525_RS01255, deoB, WP_002301607.1, HMPREF9525_RS00310, pgmB, HMPREF9525_RS00575, HMPREF9525_RS11595, HMPREF9525_RS07130, HMPREF9525_RS05330, HMPREF9525_RS04225, E6A31_RS02350, HMPREF9525_RS04790, E6A31_RS12625, HMPREF9525_RS04600, HMPREF9525_RS04145, WP_002287380.1, HMPREF9525_RS11995, rfbC, 749523.3.265_39.peg, 749523.3.2829_41.peg, E6A31_RS06855, 749523.3.1692_42.peg, HMPREF9525_RS12330, HMPREF9525_RS09235, WP_002301008.1

Subsystem: Pentose phosphate pathway